Others in Enterococcus faecalis TX0309B
Subsystem of AGORA2 Enterococcus faecalis TX0309B, a genome-scale metabolic model of Enterococcus faecalis TX0309B, version 2.01. It holds 3 reactions and 6 genes.

- Water + Trimetaphosphate <=> proton + triphosphate(5-) in the cytosol. Trimetaphosphate hydrolase, encoded by WP_002389647.1.
- ATP + Dephospho-CoA + proton <=> Adenine + 2-(5-triphosphoribosyl)-3-dephospho-CoA in the cytosol. triphosphoribosyl-dephospho-CoA synthase, encoded by HMPREF9507_RS12060 or WP_002356624.1 or HMPREF9507_RS05675 or WP_002399659.1.
- Water + Peptide-L-methionine + Oxidized thioredoxin <=> Peptide-L-methionine (R)-S-oxide + Reduced thioredoxin in the cytosol. Peptide-methionine thioredoxin-disulfide S-oxidoreductase, encoded by HMPREF9507_RS19275.

Genes: WP_002389647.1, HMPREF9507_RS12060, WP_002356624.1, HMPREF9507_RS05675, WP_002399659.1, HMPREF9507_RS19275